# Cardiolipin Biosynthesis CL(16:0/a-17:0/18:0/19:0) (SMP0208319)

Organism: Homo sapiens
Category: Metabolic

## Summary
Cardiolipin (CL) is an important component of the inner mitochondrial membrane where it constitutes about 20% of the total lipid composition. It is essential for the optimal function of numerous enzymes that are involved in mitochondrial energy metabolism (Wikipedia). Cardiolipin biosynthesis occurs mainly in the mitochondria, but there also exists an alternative synthesis route for CDP-diacylglycerol that takes place in the endoplasmic reticulum. This second route may supplement this pathway. All membrane-localized enzymes are coloured dark green in the image. First, dihydroxyacetone phosphate (or glycerone phosphate) from glycolysis is used by the cytosolic enzyme glycerol-3-phosphate dehydrogenase [NAD(+)] to synthesize sn-glycerol 3-phosphate. Second, the mitochondrial outer membrane enzyme glycerol-3-phosphate acyltransferase esterifies an acyl-group to the sn-1 position of sn-glycerol 3-phosphate to form 1-acyl-sn-glycerol 3-phosphate (lysophosphatidic acid or LPA). Third, the enzyme 1-acyl-sn-glycerol-3-phosphate acyltransferase converts LPA into phosphatidic acid (PA or 1,2-diacyl-sn-glycerol 3-phosphate) by esterifying an acyl-group to the sn-2 position of the glycerol backbone. PA is then transferred to the inner mitochondrial membrane to continue cardiolipin synthesis. Fourth, magnesium-dependent phosphatidate cytidylyltransferase catalyzes the conversion of PA into CDP-diacylglycerol. Fifth, CDP-diacylglycerol--glycerol-3-phosphate 3-phosphatidyltransferase synthesizes phosphatidylglycerophosphate (PGP). Sixth, phosphatidylglycerophosphatase and protein-tyrosine phosphatase dephosphorylates PGP to form phosphatidylglycerol (PG). Last, cardiolipin synthase catalyzes the synthesis of cardiolipin by transferring a phosphatidyl group from a second CDP-diacylglycerol to PG. It requires a divalent metal cation cofactor.

## References
PMID 16678169, PMID 21173190, PMID 22409430, PMID 18238778, PMID 24549054, PMID 7772607, PMID 14702039, PMID 17974005